Covert2002_deFBA (HannesBaukmann/pyrrrateFBA), a genome-scale metabolic model of an organism or community that the file does not name: subsystems with one or two reactions
The model file names no subsystems; reactions are grouped by the subsystem or pathway that their identifiers have in BiGG, VMH, KEGG or MetaCyc, so a group may be only a fragment of its pathway.

- ATP + Acetate + CoA => AMP + Pyrophosphate + Acetyl-CoA in the cytosol. Acetyl-CoA synthetase (EC 6.2.1.1), encoded by acs_ACS.
Subsystem: Pyruvate metabolism

- Fructose 1,6-diphosphate => Fructose 6-phosphate + Phosphate (inorganic) in the cytosol. Fructose-bisphosphatase (EC 3.1.3.11), encoded by fbp_FBP.
Subsystem: Glycolysis / Gluconeogenesis

- Formate [cytosol] + Ubiquinone [cytosol] => Ubiquinol [cytosol] + CO2 [cytosol] + 2 External H+ [extracellular]. Formate  dehydrogenase  cytosolicmitochondrial (EC 1.2.2.1), encoded by fdnG, fdnH, fdnI_FDNG.
Subsystem: Oxidative Phosphorylation

- D-6-Phosphate-glucono-delta-lactone => D-6-Phosphate-gluconate in the cytosol. 6-phosphogluconolactonase (EC 3.1.1.31), encoded by pgl_PGL.
- D-6-Phosphate-gluconate + NADP+ => Dihydronicotinamide adenine dinucleotide phosphate reduced + CO2 + Ribulose 5-phosphate in the cytosol. Phosphogluconate dehydrogenase (EC 1.1.1.351, 1.1.1.44), encoded by gnd_GND.
Subsystem: Pentose phosphate pathway

- Lactose => a-D-Glucose + b-D-Galactose in the cytosol. B-galactosidase (EC 3.2.1.108, 3.2.1.23), encoded by lacZ_LACZ.
Subsystem: Alternate Carbon Metabolism

- Pyrophosphate => 2 Phosphate (inorganic) in the cytosol. Inorganic diphosphatase (EC 3.6.1.1), encoded by ppa_PPA.
- Phosphoenolpyruvate + CO2 => Oxaloacetate + Phosphate (inorganic) in the cytosol. Phosphoenolpyruvate carboxylase (EC 4.1.1.31), encoded by ppc_PPC.
Subsystem: Anaplerotic Reactions

- Fumarate <=> toy amino acid (actually Asp) in the cytosol. L-aspartase (EC 4.3.1.1), encoded by aspA_ASPT.
Subsystem: Alanine and Aspartate Metabolism